One subsystem of Staphylococcus aureus subsp. aureus JH1 SEED model (ModelSEED/ProjectNotebooks), a genome-scale metabolic model of Staphylococcus aureus subsp. aureus JH1: 5 reactions and 5 genes.

- H2O + Methacrylyl-CoA ⇌ (S)-3-Hydroxyisobutyryl-CoA in the cytosol. (S)-3-Hydroxyisobutyryl-CoA hydro-lyase (EC 4.2.1.17), encoded by peg.1997.
- Dihydrolipoamide + Isobutyryl-CoA ⇌ CoA + S-(2-Methylpropionyl)-dihydrolipoamide in the cytosol. 2-methylpropanoyl-CoA:enzyme N6-(dihydrolipoyl)lysine (EC 2.3.1.168), encoded by peg.1377.
- Lipoamide + 2-Methyl-1-hydroxypropyl-TPP ⇌ TPP + S-(2-Methylpropionyl)-dihydrolipoamide in the cytosol. rxn07431 (EC 1.2.4.4), encoded by peg.1376 and peg.1375.
- TPP + H+ + 3-Methyl-2-oxobutanoate → CO2 + 2-Methyl-1-hydroxypropyl-TPP in the cytosol. rxn07430 (EC 1.2.4.4), encoded by peg.1376 and peg.1375.
- NAD + 3-Hydroxyisobutyrate ⇌ NADH + H+ + 3-Oxo-2-methylpropanoate in the cytosol. 3-Hydroxy-2-methylpropanoate:NAD+ oxidoreductase (EC 1.1.1.31), encoded by (peg.1997) or (peg.1864).

Genes: peg.1997, peg.1376, peg.1375, peg.1377, peg.1864

Subsystem: Valine degradation